Glycolysis / Gluconeogenesis - Clostridium botulinum E3
KEGG pathway cbt00010
Organism: Clostridium botulinum E3 (Prokaryotes > Bacteria > Clostridia > Clostridium)
Projected from a reference pathway through KEGG orthologs, so not all of it need apply to this organism.
Class: Metabolism > Carbohydrate metabolism

[Glycolysis (Embden-Meyerhof pathway), glucose => pyruvate (module M00001, complete in this genome)]
1. alpha-D-Glucose => alpha-D-Glucose 6-phosphate. ATP + alpha-D-Glucose <=> ADP + alpha-D-Glucose 6-phosphate (R01786, EC 2.7.1.2). Catalysed by glucokinase: CLH_1551, CLH_3146.
2. alpha-D-Glucose 6-phosphate <=> D-Fructose 6-phosphate (R13199, EC 5.3.1.9). Catalysed by glucose-6-phosphate isomerase: pgi (CLH_0389).
3. D-Fructose 6-phosphate => D-Fructose 1,6-bisphosphate. ATP + D-Fructose 6-phosphate <=> ADP + D-Fructose 1,6-bisphosphate (R00756, EC 2.7.1.11). Catalysed by 6-phosphofructokinase 1: pfkA (CLH_3087); ATP-dependent phosphofructokinase / diphosphate-dependent phosphofructokinase: CLH_0735.
4. D-Fructose 1,6-bisphosphate <=> Glycerone phosphate + D-Glyceraldehyde 3-phosphate (R01068, EC 4.1.2.13). Catalysed by fructose-bisphosphate aldolase, class II: CLH_1252, fba (CLH_2864).
5. Glycerone phosphate <=> D-Glyceraldehyde 3-phosphate. D-Glyceraldehyde 3-phosphate <=> Glycerone phosphate (R01015, EC 5.3.1.1). Catalysed by triosephosphate isomerase (TIM): tpiA (CLH_2812).
6. D-Glyceraldehyde 3-phosphate <=> 3-Phospho-D-glyceroyl phosphate. D-Glyceraldehyde 3-phosphate + Orthophosphate + NAD+ <=> 3-Phospho-D-glyceroyl phosphate + NADH + H+ (R01061, EC 1.2.1.12). Catalysed by glyceraldehyde 3-phosphate dehydrogenase (phosphorylating): gap (CLH_2814).
7. 3-Phospho-D-glyceroyl phosphate <=> 3-Phospho-D-glycerate. ATP + 3-Phospho-D-glycerate <=> ADP + 3-Phospho-D-glyceroyl phosphate (R01512, EC 2.7.2.3). Catalysed by phosphoglycerate kinase: pgk (CLH_2813).
8. 3-Phospho-D-glycerate <=> 2-Phospho-D-glycerate. 2-Phospho-D-glycerate <=> 3-Phospho-D-glycerate (R01518, EC 5.4.2.12). Catalysed by 2,3-bisphosphoglycerate-independent phosphoglycerate mutase: gpmI (CLH_2808).
9. 2-Phospho-D-glycerate <=> Phosphoenolpyruvate. 2-Phospho-D-glycerate <=> Phosphoenolpyruvate + H2O (R00658, EC 4.2.1.11). Catalysed by enolase 1/2/3: eno (CLH_2806).
10. Phosphoenolpyruvate => Pyruvate. ATP + Pyruvate <=> ADP + Phosphoenolpyruvate (R00200, EC 2.7.1.40). Catalysed by pyruvate kinase: pyk (CLH_0542), CLH_2569, pyk (CLH_3086).

[Further reactions]
- D-Fructose 1,6-bisphosphate => D-Fructose 6-phosphate. D-Fructose 1,6-bisphosphate + H2O <=> D-Fructose 6-phosphate + Orthophosphate (R00762, EC 3.1.3.11). Catalysed by fructose-1,6-bisphosphatase III: fbp (CLH_2300).
- Pyruvate <=> Acetyl-CoA. 2 Reduced ferredoxin + Acetyl-CoA + CO2 + 2 H+ <=> 2 Oxidized ferredoxin + Pyruvate + CoA (R01196, EC 1.2.7.1). Catalysed by pyruvate-ferredoxin/flavodoxin oxidoreductase: nifJ (CLH_0756), nifJ (CLH_2077).
- Enzyme N6-(dihydrolipoyl)lysine <=> Enzyme N6-(lipoyl)lysine. Enzyme N6-(dihydrolipoyl)lysine + NAD+ <=> Enzyme N6-(lipoyl)lysine + NADH + H+ (R07618, EC 1.8.1.4). Catalysed by dihydrolipoyl dehydrogenase: lpdA (CLH_3138).
- beta-D-Glucose => beta-D-Glucose 6-phosphate. ATP + beta-D-Glucose <=> ADP + beta-D-Glucose 6-phosphate (R01600, EC 2.7.1.2). Catalysed by glucokinase: CLH_1551, CLH_3146.
- alpha-D-Glucose 6-phosphate <=> beta-D-Glucose 6-phosphate (R02739, EC 5.3.1.9). Catalysed by glucose-6-phosphate isomerase: pgi.
- alpha-D-Glucose 6-phosphate <=> beta-D-Fructose 6-phosphate (R02740, EC 5.3.1.9). Catalysed by glucose-6-phosphate isomerase: pgi.
- D-Fructose 6-phosphate <=> D-Fructose 1,6-bisphosphate. Diphosphate + D-Fructose 6-phosphate <=> Orthophosphate + D-Fructose 1,6-bisphosphate (R00764, EC 2.7.1.90). Catalysed by ATP-dependent phosphofructokinase / diphosphate-dependent phosphofructokinase: CLH_0735.
- Pyruvate <=> Phosphoenolpyruvate. ATP + Pyruvate + Orthophosphate <=> AMP + Phosphoenolpyruvate + Diphosphate (R00206, EC 2.7.9.1). Catalysed by pyruvate, orthophosphate dikinase: ppdK (CLH_0877).
- Acetyl-CoA => Acetate. ATP + Acetate + CoA <=> ADP + Acetyl-CoA + Orthophosphate (R00229, EC 6.2.1.13). Catalysed by acetate---CoA ligase (ADP-forming) subunit alpha: CLH_1050.
- Acetaldehyde <=> Acetate. Acetaldehyde + NAD+ + H2O <=> Acetate + NADH + H+ (R00710, EC 1.2.1.3). Catalysed by aldehyde dehydrogenase (NAD+): CLH_1516.
- (S)-Lactate <=> Pyruvate. (S)-Lactate + NAD+ <=> Pyruvate + NADH + H+ (R00703, EC 1.1.1.27). Catalysed by L-lactate dehydrogenase: ldh (CLH_2335), CLH_3305.
- Ethanol <=> Acetaldehyde. Ethanol + NAD+ <=> Acetaldehyde + NADH + H+ (R00754, EC 1.1.1.1). Catalysed by acetaldehyde dehydrogenase / alcohol dehydrogenase: CLH_1998.
- D-Glucose 1-phosphate <=> alpha-D-Glucose 6-phosphate (R00959, EC 5.4.2.2). Catalysed by phosphoglucomutase: CLH_2229.
- D-Glucose => alpha-D-Glucose 6-phosphate. Protein N(pi)-phospho-L-histidine + D-Glucose <=> Protein histidine + alpha-D-Glucose 6-phosphate (R02738, EC 2.7.1.199). Catalysed by sugar PTS system EIIA component: ptbA (CLH_3173); glucose PTS system EIICBA or EIICB component: CLH_3174.
- Salicin => Salicin 6-phosphate. Protein N(pi)-phospho-L-histidine + Salicin <=> Protein histidine + Salicin 6-phosphate (R04394, EC 2.7.1.-). Catalysed by sugar PTS system EIIA component: ptbA.
- Salicin 6-phosphate => beta-D-Glucose 6-phosphate. Salicin 6-phosphate + H2O <=> Salicyl alcohol + beta-D-Glucose 6-phosphate (R05134, EC 3.2.1.86). Catalysed by 6-phospho-beta-glucosidase: CLH_1414; 6-phospho-beta-glucosidase: CLH_1430.
- Arbutin => Arbutin 6-phosphate. Protein N(pi)-phospho-L-histidine + Arbutin <=> Protein histidine + Arbutin 6-phosphate (R05132, EC 2.7.1.-). Catalysed by sugar PTS system EIIA component: ptbA.
- Arbutin 6-phosphate => beta-D-Glucose 6-phosphate. Arbutin 6-phosphate + H2O <=> Hydroquinone + beta-D-Glucose 6-phosphate (R05133, EC 3.2.1.86). Catalysed by 6-phospho-beta-glucosidase: CLH_1414; 6-phospho-beta-glucosidase: CLH_1430.

[Modules complete in this genome]
- Glycolysis, core module involving three-carbon compounds (M00002)
- Glycolysis (Embden-Meyerhof pathway), glucose => pyruvate (M00001)
- Pyruvate oxidation, pyruvate => acetyl-CoA (M00307)
